One subsystem of AGORA2 Streptococcus pneumoniae GA17570, a genome-scale metabolic model of Streptococcus pneumoniae GA17570, version 2.01: 4 reactions and 4 genes.

- Adenine + 5-Phospho-alpha-D-ribose 1-diphosphate -> AMP + Diphosphate in the cytosol. Adenine Phosphoribosyltransferase (EC 2.4.2.7, 2.4.2.8), encoded by SPAR50_RS10930.
- Guanine + 5-Phospho-alpha-D-ribose 1-diphosphate -> GMP + Diphosphate in the cytosol. Guanine Phosphoribosyltransferase (EC 2.4.2.22, 2.4.2.7, 2.4.2.8), encoded by SPAR50_RS14440.
- Hypoxanthine + 5-Phospho-alpha-D-ribose 1-diphosphate -> IMP + Diphosphate in the cytosol. Hypoxanthine Phosphoribosyltransferase (Hypoxanthine) (EC 2.4.2.8), encoded by SPAR50_RS14440.
- 5-Phospho-alpha-D-ribose 1-diphosphate + uracil -> Diphosphate + UMP in the cytosol. uracil phosphoribosyltransferase (EC 2.4.2.9), encoded by SPAR50_RS09395 and (SPAR50_RS09395 or SPAR50_RS07105).

Subsystem: Nucleotide salvage pathway